One subsystem of AGORA2 Escherichia coli AD30, a genome-scale metabolic model of Escherichia coli AD30, version 2.01: 39 reactions and 38 genes.

reaction | equation | compartment | EC | gene rule | PMID
R07384 | CMP + 2 H+ + Plasmenylethanolamine <-> 1-Alkenyl-2-acylglycerol + CDP-ethanolamine(1-) | cytosol | - | WP_000964131.1 or ECAD30_RS16540 | -
Ethanolamine ammonia-lyase | Ethanolamine -> Acetaldehyde + Ammonium | cytosol | 4.3.1.7 | ECAD30_RS19345 or (ECAD30_RS19350 or WP_000372364.1) or (ECAD30_RS10760 or WP_000423742.1) | -
Ethanolamine phosphorylase | Ethanolamine + phosphate -> (2-Aminoethyl)phosphonate + Hydrogen peroxide | cytosol | 4.99.1.- | ECAD30_RS09855 | -
glucosamine-1-phosphate N-acetyltransferase | Acetyl-CoA + D-Glucosamine 1-phosphate -> N-Acetyl-D-glucosamine 1-phosphate + CoA + H+ | cytosol | 2.3.1.157 | 1169664.3.3256_5_4.peg | -
glutamine synthetase (uaaAgld) | ATP + Ammonium + Undecaprenyl-diphospho-N-acetylmuramoyl-(N-acetylglucosamine)-L-alanyl-D-glutamyl-L-lysyl-D-alanyl-D-alanine -> ADP + H+ + phosphate + Undecaprenyl-diphospho-N-acetylmuramoyl-(N-acetylglucosamine)-L-alanyl-D-glutaminyl-L-lysyl-D-alanyl-D-alanine | cytosol | 6.3.1.2 | ECAD30_RS06250 | -
3-hydroxybutyryl-CoA dehydrogenase | 3-hydroxyadipyl-CoA + NAD+ -> 2 H+ + NADH + 3-Oxoadipyl-CoA | cytosol | 1.1.1.157 | - | -
Hexadecanoyl(palmitoyl)-glycerol-3-phosphate O-acyltransferase | Glycerol 3-phosphate + fa6coa,Iso-C16:0 CoA Isohexadecanoyl-CoA <-> 1-hexadecanoyl-sn-glycerol 3-phosphate + CoA | cytosol | - | (WP_001272796.1 or ECAD30_RS07270) or (ECAD30_RS10965 and ECAD30_RS17625) | -
phosphoglucosamine mutase | D-Glucosamine 1-phosphate <-> D-Glucosamine 6-phosphate | cytosol | 5.4.2.10 | 1169664.3.989_3.peg | -
Stearoyl-glycerol-3-phosphate O-acyltransferase | Glycerol 3-phosphate + Stearoyl-CoA (n-C18:0CoA) -> 1-octadecanoyl-sn-glycerol 3-phosphate + CoA | cytosol | - | (WP_001272796.1 or ECAD30_RS07270) or (ECAD30_RS17625 and ECAD30_RS10965) | -
Tetradecanoyl-CoA(myristoyl)-glycerol-3-phosphate O-acyltransferase | Glycerol 3-phosphate + Tetradecanoyl-CoA (n-C14:0CoA) <-> 1-tetradecanoyl-sn-glycerol 3-phosphate + CoA | cytosol | - | (WP_001272796.1 or ECAD30_RS07270) or (ECAD30_RS17625 and ECAD30_RS10965) | -
dTDP-4-amino-4,6-dideoxy-D-glucose transaminase | dTDP-4-dehydro-6-deoxy-alpha-D-glucose(2-) + L-glutamate -> 2-Oxoglutarate + dTDP-4-amino-4,6-dideoxy-D-galactose | cytosol | 2.6.1.59 | ECAD30_RS05895 | -
dTDP-4-amino-4,6-dideoxy-D-glucose acetyltransferase | Acetyl-CoA + dTDP-4-amino-4,6-dideoxy-D-galactose -> CoA + dTDP-4-acetamido-4,6-dideoxy-D-galactose + H+ | cytosol | 2.3.1.210 | ECAD30_RS05890 | -
DTDP-4-Dehydrorhamnose 3, 5-Epimerase | dTDP-4-dehydro-6-deoxy-alpha-D-glucose(2-) -> dTDP-4-dehydro-6-deoxy-L-mannose(2-) | cytosol | 5.1.3.13 | WP_000684949.1 or ECAD30_RS14420 | -
myristoyl-lipoteichoic acid synthesis (n=24), linked, N-acetylglucosamine substituted | Myristoyllipoteichoic acid (n=24), linked, unsubstituted + 24 UDP-N-acetyl-alpha-D-glucosamine(2-) <-> 24 H+ + Myristoyllipoteichoic acid (n=24), linked, N-acetyl-D-glucosamine + 24 UDP | cytosol | 2.7.8.- | ECAD30_RS05860 | -
palmitoyl-lipoteichoic acid synthesis (n=24), linked, N-acetylglucosamine substituted | Palmitoyllipoteichoic acid (n=24), linked, unsubstituted + 24 UDP-N-acetyl-alpha-D-glucosamine(2-) <-> 24 H+ + Palmitoyllipoteichoic acid (n=24), linked, N-acetyl-D-glucosamine + 24 UDP | cytosol | 2.7.8.- | ECAD30_RS05860 | -
stearoyl-lipoteichoic acid synthesis (n=24), linked, N-acetylglucosamine substituted | Stearoyllipoteichoic acid (n=24), linked, unsubstituted + 24 UDP-N-acetyl-alpha-D-glucosamine(2-) <-> 24 H+ + Stearoyllipoteichoic acid (n=24), linked, N-acetyl-D-glucosamine + 24 UDP | cytosol | 2.7.8.- | ECAD30_RS05860 | -
anteisopentadecanoyl-lipoteichoic acid synthesis (n=24), linked, N-acetylglucosamine substituted | Anteisopentadecanoyllipoteichoic acid (n=24), linked, unsubstituted + 24 UDP-N-acetyl-alpha-D-glucosamine(2-) <-> Anteisopentadecanoyllipoteichoic acid (n=24), linked, N-acetyl-D-glucosamine + 24 H+ + 24 UDP | cytosol | 2.7.8.- | ECAD30_RS05860 | -
anteisoheptadecanoyl-lipoteichoic acid synthesis (n=24), linked, N-acetylglucosamine substituted | Anteisoheptadecanoyllipoteichoic acid (n=24), linked, unsubstituted + 24 UDP-N-acetyl-alpha-D-glucosamine(2-) <-> Anteisoheptadecanoyllipoteichoic acid (n=24), linked, N-acetyl-D-glucosamine + 24 H+ + 24 UDP | cytosol | 2.7.8.- | ECAD30_RS05860 | -
isotetradecanoyl-lipoteichoic acid synthesis (n=24), linked, N-acetylglucosamine substituted | Isotetradecanoyllipoteichoic acid (n=24), linked, unsubstituted + 24 UDP-N-acetyl-alpha-D-glucosamine(2-) <-> 24 H+ + Isotetradecanoyllipoteichoic acid (n=24), linked, N-acetyl-D-glucosamine + 24 UDP | cytosol | 2.7.8.- | ECAD30_RS05860 | -
isopentadecanoyl-lipoteichoic acid synthesis (n=24), linked, N-acetylglucosamine substituted | Isopentadecanoyllipoteichoic acid (n=24), linked, unsubstituted + 24 UDP-N-acetyl-alpha-D-glucosamine(2-) <-> 24 H+ + Isopentadecanoyllipoteichoic acid (n=24), linked, N-acetyl-D-glucosamine + 24 UDP | cytosol | 2.7.8.- | ECAD30_RS05860 | -
isohexadecanoyl-lipoteichoic acid synthesis (n=24), linked, N-acetylglucosamine substituted | Isohexadecanoyllipoteichoic acid (n=24), linked, unsubstituted + 24 UDP-N-acetyl-alpha-D-glucosamine(2-) <-> 24 H+ + Isohexadecanoyllipoteichoic acid (n=24), linked, N-acetyl-D-glucosamine + 24 UDP | cytosol | 2.7.8.- | ECAD30_RS05860 | -
isoheptadecanoyl-lipoteichoic acid synthesis (n=24), linked, N-acetylglucosamine substituted | Isoheptadecanoyllipoteichoic acid (n=24), linked, unsubstituted + 24 UDP-N-acetyl-alpha-D-glucosamine(2-) <-> 24 H+ + Isoheptadecanoyllipoteichoic acid (n=24), linked, N-acetyl-D-glucosamine + 24 UDP | cytosol | 2.7.8.- | ECAD30_RS05860 | -
UDP-N-acetylenolpyruvoylglucosamine reductase | H+ + NADPH + UDP-N-acetyl-3-O-(1-carboxyvinyl)-D-glucosamine -> NADP+ + UDP-N-acetylmuramate | cytosol | 1.1.1.158 | WP_001016699.1 or ECAD30_RS00255 | -
UDP-N-acetylmuramoyl-L-alanine synthetase | L-alanine + ATP + UDP-N-acetylmuramate -> ADP + H+ + phosphate + UDP-N-acetylmuramoyl-L-alanine | cytosol | 6.3.2.8 | ECAD30_RS16560 or (WP_000919231.1 or WP_000044843.1) | -
UDP-N-acetylmuramoyl-L-alanyl-D-glutamate synthetase | ATP + D-Glutamate + UDP-N-acetylmuramoyl-L-alanine -> ADP + H+ + phosphate + UDP-N-acetylmuramoyl-L-alanyl-D-glutamate | cytosol | 6.3.2.9 | ECAD30_RS16545 | -
UDP-N-acetylmuramoyl-L-alanyl-D-glutamate:L-lysine ligase | ATP + L-lysine + UDP-N-acetylmuramoyl-L-alanyl-D-glutamate <-> ADP + H+ + phosphate + UDP-N-acetylmuramoyl-L-alanyl-alpha-D-glutamyl-L-lysine | cytosol | - | ECAD30_RS14860 or WP_000192748.1 | -
UDP-N-acetylmuramoyl-L-alanyl-D-glutamyl-meso-2,6-diaminopimelate synthetase | meso-2,6-Diaminoheptanedioate + ATP + UDP-N-acetylmuramoyl-L-alanyl-D-glutamate -> ADP + H+ + phosphate + UDP-N-acetylmuramoyl-L-alanyl-D-gamma-glutamyl-meso-2,6-diaminopimelate | cytosol | 6.3.2.13 | ECAD30_RS16530 | -
UDP-N-acetylmuramoyl-L-alanyl-D-glutamyl-meso-2,6-diaminopimeloyl-D-alanyl-D-alanine synthetase | D-Alanyl-D-alanine + ATP + UDP-N-acetylmuramoyl-L-alanyl-D-gamma-glutamyl-meso-2,6-diaminopimelate -> ADP + H+ + phosphate + UDP-N-acetylmuramoyl-L-alanyl-D-glutamyl-meso-2,6-diaminopimeloyl-D-alanyl-D-alanine | cytosol | 6.3.2.15 | - | -
phospho-N-acetylmuramoyl-pentapeptide-transferase (meso-2,6-diaminopimelate) | Undecaprenyl phosphate + UDP-N-acetylmuramoyl-L-alanyl-D-glutamyl-meso-2,6-diaminopimeloyl-D-alanyl-D-alanine -> Undecaprenyl-diphospho-N-acetylmuramoyl-L-alanyl-D-glutamyl-meso-2,6-diaminopimeloyl-D-alanyl-D-alanine + UMP | cytosol | 2.7.8.13 | WP_000964131.1 or ECAD30_RS16540 | -
UDP-N-acetylglucosamine-N-acetylmuramyl-(pentapeptide)pyrophosphoryl-undecaprenol N-acetylglucosamine transferase | UDP-N-acetyl-alpha-D-glucosamine(2-) + Undecaprenyl-diphospho-N-acetylmuramoyl-L-alanyl-D-glutamyl-meso-2,6-diaminopimeloyl-D-alanyl-D-alanine -> H+ + Undecaprenyl-diphospho-N-acetylmuramoyl-(N-acetylglucosamine)-L-ala-D-glu-meso-2,6-diaminopimeloyl-D-ala-D-ala + UDP | cytosol | 2.4.1.227 | ECAD30_RS16555 or WP_000016581.1 | -
glutamine synthetase (uaagmda) | ATP + Ammonium + Undecaprenyl-diphospho-N-acetylmuramoyl-(N-acetylglucosamine)-L-ala-D-glu-meso-2,6-diaminopimeloyl-D-ala-D-ala -> ADP + H+ + phosphate + Undecaprenyl-diphospho-N-acetylmuramoyl-(N-acetylglucosamine)-L-alanyl-D-glutaminyl-meso-2,6-diaminopimeloyl-D-alanyl-D-alanine | cytosol | 6.3.1.2 | ECAD30_RS06250 | -
Peptidoglycan subunit synthesis | Peptidoglycan polymer (n-1 subunits) + H+ + Undecaprenyl-diphospho-N-acetylmuramoyl-(N-acetylglucosamine)-L-ala-D-glu-meso-2,6-diaminopimeloyl-D-ala-D-ala -> Peptidoglycan polymer (n subunits) + CO2 + Undecaprenyl diphosphate | cytosol | - | ECAD30_RS09980 or ECAD30_RS16835 | -
undecaprenyl-diphosphatase | H2O + Undecaprenyl diphosphate -> H+ + phosphate + Undecaprenyl phosphate | cytosol | 3.6.1.27 | ECAD30_RS17615 or WP_001281927.1 or WP_001295291.1 | -
UDP-N-acetylglucosamine:undecaprenylphosphate N-acetylglucosamine -1-phosphate transferase | UDP-N-acetyl-alpha-D-glucosamine(2-) + Undecaprenyl phosphate -> UMP + Undecaprenyl diphospho N-acetyl-glucosamine | cytosol | 2.7.8.33 | ECAD30_RS05860 | -
phospho-N-acetylmuramoyl-pentapeptide-transferase (gamma-glutamate) | UDP-N-acetylmuramoyl-L-alanyl-gamma-D-glutamyl-L-lysyl-D-alanyl-D-alanine + Undecaprenyl phosphate -> Undecaprenyl-diphospho-N-acetylmuramoyl-L-alanyl-gamma-D-glutamyl-L-lysyl-D-alanyl-D-alanine + UMP | cytosol | 2.7.8.13 | ECAD30_RS16540 or WP_000964131.1 | -
UDP-N-acetylglucosamine-N-acetylmuramyl-(pentapeptide)pyrophosphoryl-undecaprenol N-acetylglucosamine transferase | Undecaprenyl-diphospho-N-acetylmuramoyl-L-alanyl-gamma-D-glutamyl-L-lysyl-D-alanyl-D-alanine + UDP-N-acetyl-alpha-D-glucosamine(2-) -> H+ + Undecaprenyl-diphospho-N-acetylmuramoyl-(N-acetylglucosamine)-L-alanyl-gamma-D-glutamyl-L-lysyl-D-alanyl-D-alanine + UDP | cytosol | 2.4.1.227 | ECAD30_RS16555 or WP_000016581.1 | -
glutamine synthetase (uaaGgla) | ATP + Ammonium + Undecaprenyl-diphospho-N-acetylmuramoyl-(N-acetylglucosamine)-L-alanyl-gamma-D-glutamyl-L-lysyl-D-alanyl-D-alanine -> ADP + H+ + phosphate + Undecaprenyl-diphospho-N-acetylmuramoyl-(N-acetylglucosamine)-L-alanyl-D-isoglutaminyl-L-lysyl-D-alanyl-D-alanine | cytosol | 6.3.1.2 | ECAD30_RS06250 | -
Undecaprenyl diphosphate synthase | Farnesyl diphosphate + 8 Isopentenyl diphosphate -> 8 Diphosphate + Undecaprenyl diphosphate | cytosol | 2.5.1.31 | ECAD30_RS16955 | -
URFGTT | 2-Octaprenyl-6-methoxy-1,4-benzoquinone + S-Adenosyl-L-methionine -> 2-Octaprenyl-3-methyl-6-methoxy-1,4-benzoquinone + S-Adenosyl-L-homocysteine + H+ | cytosol | 2.1.1.- | 1169664.3.3644_13.peg | -

Subsystem: Cell wall biosynthesis